One subsystem of AGORA2 Streptococcus sanguinis SK408, a genome-scale metabolic model of Streptococcus sanguinis SK408, version 2.01: 6 reactions and 11 genes.

1. 2,2-iminodipropanoate:NAD+ oxidoreductase (L-alanine-forming)
   Alanopine + H2O + NAD+ <=> L-alanine + H+ + NADH + Pyruvate  (cytosol)
   Genes: WP_002918110.1

2. N-(D-1-carboxyethyl)-beta-alanine:NAD+ oxidoreductase(beta-alanine-forming)
   beta-Alanopine + H2O + NAD+ <=> beta-alanine + H+ + NADH + Pyruvate  (cytosol)
   Genes: HMPREF9391_RS04260 or WP_002917312.1 or HMPREF9391_RS07775

3. beta-Alanyl-N(pai)-methyl-L-histidine hydrolase
   Anserine + H2O <=> 3-Methylhistidine + beta-alanine  (cytosol)
   Genes: HMPREF9391_RS10365

4. N-Acetyl-beta-alanine amidohydrolase
   H2O + N-Acetyl-beta-alanine <=> Acetate + beta-alanine  (cytosol)
   Genes: WP_032909245.1 or HMPREF9391_RS01785

5. Aminobutyraldehyde Dehydrogenase, EC 1.2.1.-, 1.2.1.19, 1.2.1.3
   4-Aminobutanal + H2O + NAD+ => 4-Aminobutanoate + 2 H+ + NADH  (cytosol)
   Genes: HMPREF9391_RS08500 or DQM63_RS05785
   Rhea 19108; KEGG R02549; MetaNetX MNXR95191

6. beta-Alanyl-CoA cmmonia-lyase
   beta-Alanyl-CoA <=> H+ + Ammonium + acryloyl-CoA(4-)  (cytosol)
   Genes: WP_002917782.1 or HMPREF9391_RS03835

Subsystem: Beta-alanine metabolism